One subsystem of MAG4 (Sahak212/metabolic_models), a genome-scale metabolic model of an organism or community that the file does not name: 11 reactions and 8 genes.

reaction | equation | compartment | EC | gene rule | PMID
(S)-malate:NAD+ oxidoreductase | NAD + L-Malate <-> H+ + NADH + Oxaloacetate | cytosol | 1.1.1.37 | contig_2_687275_688189 | -
2-phospho-D-glycerate hydro-lyase (phosphoenolpyruvate-forming) | 2-Phospho-D-glycerate <-> H2O + Phosphoenolpyruvate | cytosol | 4.2.1.11 | contig_4_1348375_1347137 | -
(S)-Malate:CoA ligase (ADP-forming) | ATP + CoA + L-Malate -> Phosphate + ADP + Malyl-CoA | cytosol | 6.2.1.9 | contig_2_681426_682286 and contig_2_680254_681360 | -
D-Glycerate:NAD+ 2-oxidoreductase | NAD + Glycerate <-> H+ + NADH + Hydroxypyruvate | cytosol | 1.1.1.29 | contig_2_814116_815684 | -
L-Serine:glyoxylate aminotransferase | Glyoxalate + L-Serine <-> Glycine + Hydroxypyruvate | cytosol | 2.6.1.45 | contig_2_812961_814049 | -
5,10-Methylenetetrahydrofolate:glycine hydroxymethyltransferase | H2O + Glycine + 5-10-Methylenetetrahydrofolate <-> L-Serine + Tetrahydrofolate | cytosol | 2.1.2.1 | contig_4_1460791_1459565 | -
5,10-methylenetetrahydromethanopterin:glycine hydroxymethyltransferase | L-Serine + H4MPT -> H2O + Glycine + 5,10-Methylenetetrahydromethanopterin | cytosol | 2.1.2.1 | contig_4_1460791_1459565 | - Closed in the default model.
D-Glycerate:NADP+ 2-oxidoreductase | NADP + Glycerate <-> H+ + NADPH + Hydroxypyruvate | cytosol | 1.1.1.81 | contig_2_814116_815684 | -
2,3-bisphospho-D-glycerate 2-phosphohydrolase | H2O + DPG -> Phosphate + 2 H+ + 3-Phosphoglycerate | cytosol | 5.4.2.11, 3.1.3.13 | - | -
2-Phospho-D-glycerate 2,3-phosphomutase | 2-Phospho-D-glycerate <-> 3-Phosphoglycerate | cytosol | 5.4.2.12 | contig_4_1350013_1348496 | -
3-Phospho-D-erythronate hydro-lyase | 3-Phospho-D-erythronate <-> H2O + Phosphoenol-4-deoxy-3-tetrulosonate | cytosol | 4.2.1.11 | contig_4_1348375_1347137 | -

Subsystem: formaldehyde assimilation I (serine pathway)